De Novo Triacylglycerol Biosynthesis TG(20:3(5Z,8Z,11Z)/20:4(5Z,8Z,11Z,14Z)/22:2(13Z,16Z)) (SMP0067876, PW068886)

Organism: Mus musculus
Category: Metabolic

Reactions and transport:
1. NADH + Dihydroxyacetone phosphate + Hydrogen Ion => NAD + Glycerol 3-phosphate; catalysed by Glycerol-3-phosphate dehydrogenase [NAD(+)], cytoplasmic (Gpd1)
2. Meadoyl-CoA + Glycerol 3-phosphate => Coenzyme A + LPA(20:3(5Z,8Z,11Z)/0:0); catalysed by Glycerol-3-phosphate acyltransferase 1, mitochondrial (Gpam)
3. Transport: LPA(20:3(5Z,8Z,11Z)/0:0) [Mitochondrial Outer Membrane] => LPA(20:3(5Z,8Z,11Z)/0:0) [Endoplasmic Reticulum Membrane]
4. Arachidonyl-CoA + LPA(20:3(5Z,8Z,11Z)/0:0) => Coenzyme A + PA(20:3(5Z,8Z,11Z)/20:4(5Z,8Z,11Z,14Z)); catalysed by 1-acyl-sn-glycerol-3-phosphate acyltransferase beta (Agpat2)
5. PA(20:3(5Z,8Z,11Z)/20:4(5Z,8Z,11Z,14Z)) + Water => DG(20:3(5Z,8Z,11Z)/20:4(5Z,8Z,11Z,14Z)/0:0) + Phosphate; catalysed by Phosphatidate phosphatase LPIN1 (Lpin1)
6. DG(20:3(5Z,8Z,11Z)/20:4(5Z,8Z,11Z,14Z)/0:0) + Docosadienoyl-CoA => Coenzyme A + TG(20:3(5Z,8Z,11Z)/20:4(5Z,8Z,11Z,14Z)/22:2(13Z,16Z)); catalysed by Diacylglycerol O-acyltransferase 1 (Dgat1)

Linked pathways:
Glycolysis via Dihydroxyacetone phosphate

Proteins:
Diacylglycerol O-acyltransferase 1 (Dgat1, Q9Z2A7); Glycerol-3-phosphate acyltransferase 1, mitochondrial (Gpam, Q61586); Phosphatidate phosphatase LPIN1 (Lpin1, Q91ZP3); 1-acyl-sn-glycerol-3-phosphate acyltransferase beta (Agpat2, Q8K3K7); Glycerol-3-phosphate dehydrogenase [NAD(+)], cytoplasmic (Gpd1, P13707)

Metabolites:
Arachidonyl-CoA; Coenzyme A; DG(20:3(5Z,8Z,11Z)/20:4(5Z,8Z,11Z,14Z)/0:0); Dihydroxyacetone phosphate; Docosadienoyl-CoA; Glycerol 3-phosphate; Hydrogen Ion; LPA(20:3(5Z,8Z,11Z)/0:0); Meadoyl-CoA; NAD; NADH; PA(20:3(5Z,8Z,11Z)/20:4(5Z,8Z,11Z,14Z)); Phosphate; TG(20:3(5Z,8Z,11Z)/20:4(5Z,8Z,11Z,14Z)/22:2(13Z,16Z)); Water

Description:
A triglyceride (TG, triacylglycerol, TAG, or triacylglyceride) is an ester derived from glycerol and three fatty acids. Triglycerides are the main constituents of body fat in humans and other animals, as well as vegetable fat. They are also present in the blood to enable the bidirectional transference of adipose fat and blood glucose from the liver, and are a major component of human skin oils (Wikipedia). De novo biosynthesis of triglycerides is also known as the phosphatidic acid pathway, and it is mainly associated with the liver and adipose tissue. All membrane-localized enzymes are coloured dark green in the image. First, dihydroxyacetone phosphate (or glycerone phosphate) from glycolysis is used by the cytosolic enzyme glycerol-3-phosphate dehydrogenase [NAD(+)] to synthesize sn-glycerol 3-phosphate. Second, the mitochondrial outer membrane enzyme glycerol-3-phosphate acyltransferase esterifies an acyl-group to the sn-1 position of sn-glycerol 3-phosphate to form 1-acyl-sn-glycerol 3-phosphate (lysophosphatidic acid or LPA). The next three steps are localized to the endoplasmic reticulum membrane. The enzyme 1-acyl-sn-glycerol-3-phosphate acyltransferase converts LPA into phosphatidic acid (1,2-diacyl-sn-glycerol 3-phosphate) by esterifying an acyl-group to the sn-2 position of the glycerol backbone. Next, magnesium-dependent phosphatidate phosphatase catalyzes the conversion of phosphatidic acid into diacylglycerol. Last, the enzyme diacylglycerol O-acyltransferase synthesizes triacylglycerol from diacylglycerol and a fatty acyl-CoA.